Pathway: Streptomycin biosynthesis - Exiguobacterium sp. MH3
KEGG pathway exm00521
Organism: Exiguobacterium sp. MH3 (Prokaryotes > Bacteria > Bacilli > Exiguobacterium)
Derived from the reference map by orthology, which does not show that the pathway is active here.
Class: Metabolism > Biosynthesis of other secondary metabolites

Reactions:
  dTDP-4-dehydro-beta-L-rhamnose => dTDP-L-rhamnose. dTDP-L-rhamnose + NADP+ <=> dTDP-4-dehydro-beta-L-rhamnose + NADPH + H+ (R02777, EC 1.1.1.133). Catalysed by dTDP-4-dehydrorhamnose reductase: U719_07955.
  D-Glucose 1-phosphate <=> D-Glucose 6-phosphate (R08639, EC 5.4.2.2). Catalysed by phosphoglucomutase: U719_03590.
  1D-myo-Inositol 3-phosphate => myo-Inositol. 1D-myo-Inositol 3-phosphate + H2O <=> myo-Inositol + Orthophosphate (R01187, EC 3.1.3.25). Catalysed by myo-inositol-1(or 4)-monophosphatase: U719_11250.
  D-Glucose => D-Glucose 6-phosphate. ATP + D-Glucose <=> ADP + D-Glucose 6-phosphate (R00299, EC 2.7.1.2). Catalysed by glucokinase: U719_04580.
